choline degradation I in an organism or community that the file does not name
Subsystem of Andres (Talon-Jost/SynCom), a genome-scale metabolic model of an organism or community that the file does not name. It holds 4 reactions and 24 genes.

- Choline + Pyrroloquinoline-quinone -> Betaine aldehyde + PQQH2 in the cytosol. Choline:(PQQ) 1-oxidoreductase (EC 1.1.99.1), encoded by gnl_DSMZ_unitig_0_quiver_consensus_2514505_2512925 or gnl_DSMZ_unitig_0_quiver_consensus_3346291_3347859 or gnl_DSMZ_unitig_0_quiver_consensus_3923670_3925286 or gnl_DSMZ_unitig_0_quiver_consensus_6531133_6532788.
- H2O + Betaine aldehyde + NAD -> 2 H+ + NADH + BET in the cytosol. p-cumic alcohol:NAD+ oxidoreductase (EC 1.2.1.8), encoded by gnl_DSMZ_unitig_0_quiver_consensus_1266793_1265372 or gnl_DSMZ_unitig_0_quiver_consensus_1271599_1270178 or gnl_DSMZ_unitig_0_quiver_consensus_2336076_2337554 or gnl_DSMZ_unitig_0_quiver_consensus_240730_242166 or gnl_DSMZ_unitig_0_quiver_consensus_2514505_2512925 or gnl_DSMZ_unitig_0_quiver_consensus_2675802_2677316 or gnl_DSMZ_unitig_0_quiver_consensus_3129301_3130752 or gnl_DSMZ_unitig_0_quiver_consensus_3346291_3347859 or gnl_DSMZ_unitig_0_quiver_consensus_3474534_3475952 or gnl_DSMZ_unitig_0_quiver_consensus_3923670_3925286 or gnl_DSMZ_unitig_0_quiver_consensus_3929091_3930542 or gnl_DSMZ_unitig_0_quiver_consensus_398703_397282 or gnl_DSMZ_unitig_0_quiver_consensus_4062040_4060589 or gnl_DSMZ_unitig_0_quiver_consensus_4098362_4096929 or gnl_DSMZ_unitig_0_quiver_consensus_4192410_4190968 or gnl_DSMZ_unitig_0_quiver_consensus_4339104_4340543 or gnl_DSMZ_unitig_0_quiver_consensus_4456500_4457888 or gnl_DSMZ_unitig_0_quiver_consensus_5575875_5574460 or gnl_DSMZ_unitig_0_quiver_consensus_5932829_5931387 or gnl_DSMZ_unitig_0_quiver_consensus_6231957_6233459 or gnl_DSMZ_unitig_0_quiver_consensus_6529508_6530965 or gnl_DSMZ_unitig_0_quiver_consensus_6531133_6532788 or gnl_DSMZ_unitig_0_quiver_consensus_6859512_6858040 or gnl_DSMZ_unitig_0_quiver_consensus_819159_820610.
- H2O + Betaine aldehyde + NADP <-> 2 H+ + NADPH + BET in the cytosol. p-Cumic alcohol:NADP+ oxidoreductase (EC 1.2.1.8), encoded by gnl_DSMZ_unitig_0_quiver_consensus_1266793_1265372 or gnl_DSMZ_unitig_0_quiver_consensus_1271599_1270178 or gnl_DSMZ_unitig_0_quiver_consensus_2336076_2337554 or gnl_DSMZ_unitig_0_quiver_consensus_240730_242166 or gnl_DSMZ_unitig_0_quiver_consensus_2514505_2512925 or gnl_DSMZ_unitig_0_quiver_consensus_2675802_2677316 or gnl_DSMZ_unitig_0_quiver_consensus_3129301_3130752 or gnl_DSMZ_unitig_0_quiver_consensus_3346291_3347859 or gnl_DSMZ_unitig_0_quiver_consensus_3474534_3475952 or gnl_DSMZ_unitig_0_quiver_consensus_3923670_3925286 or gnl_DSMZ_unitig_0_quiver_consensus_3929091_3930542 or gnl_DSMZ_unitig_0_quiver_consensus_398703_397282 or gnl_DSMZ_unitig_0_quiver_consensus_4062040_4060589 or gnl_DSMZ_unitig_0_quiver_consensus_4098362_4096929 or gnl_DSMZ_unitig_0_quiver_consensus_4192410_4190968 or gnl_DSMZ_unitig_0_quiver_consensus_4339104_4340543 or gnl_DSMZ_unitig_0_quiver_consensus_4456500_4457888 or gnl_DSMZ_unitig_0_quiver_consensus_5575875_5574460 or gnl_DSMZ_unitig_0_quiver_consensus_5932829_5931387 or gnl_DSMZ_unitig_0_quiver_consensus_6231957_6233459 or gnl_DSMZ_unitig_0_quiver_consensus_6529508_6530965 or gnl_DSMZ_unitig_0_quiver_consensus_6531133_6532788 or gnl_DSMZ_unitig_0_quiver_consensus_6859512_6858040 or gnl_DSMZ_unitig_0_quiver_consensus_819159_820610.
- H2O + Betaine aldehyde + Pyrroloquinoline-quinone -> H+ + PQQH2 + BET in the cytosol. Choline 1-oxidoreductase (EC 1.1.99.1), encoded by gnl_DSMZ_unitig_0_quiver_consensus_2514505_2512925 or gnl_DSMZ_unitig_0_quiver_consensus_3346291_3347859 or gnl_DSMZ_unitig_0_quiver_consensus_3923670_3925286 or gnl_DSMZ_unitig_0_quiver_consensus_6531133_6532788.